One subsystem of Lactobacillus paracasei strain RI-195 (Tjmoutinho/Lactobacillus), a genome-scale metabolic model of Lacticaseibacillus paracasei: 3 reactions and 3 genes.
The model file names no subsystems; reactions are grouped by the subsystem or pathway that their identifiers have in BiGG, VMH, KEGG or MetaCyc, so a group may be only a fragment of its pathway.

reaction | equation | compartment | EC | gene rule | PMID
glutamate racemase | L-Glutamate ⇌ D-Glutamate | cytosol | 5.1.1.3 | 1597__SBML_DOTlSBML_DOT__peg_._1288 or 1597__SBML_DOTlSBML_DOT__peg_._2786 | -
UDP-N-acetylmuramoyl-L-alanine:D-glutamate ligase(ADP-forming) | ATP + D-Glutamate + UDP-N-acetylmuramoyl-L-alanine → ADP + Phosphate + H+ + UDP-N-acetylmuramoyl-L-alanyl-D-glutamate | cytosol | 6.3.2.9 | 1597__SBML_DOTlSBML_DOT__peg_._348 | -
UDP-N-acetylmuramate:L-alanine ligase (ADP-forming) | ATP + L-Alanine + UDP-MurNAc → ADP + Phosphate + H+ + UDP-N-acetylmuramoyl-L-alanine | cytosol | 6.3.2.8 | - | -

Subsystem: D-Glutamine and D-glutamate metabolism